One subsystem of 1196166.3 (emmamglass/PATHGENN), a genome-scale metabolic model of Listeria monocytogenes serotype 1/2a str. 10-0813: 64 reactions and 55 genes.
The model file names no subsystems; reactions are grouped by the subsystem or pathway that their identifiers have in BiGG, VMH, KEGG or MetaCyc, so a group may be only a fragment of its pathway.
The model names genes by KEGG entries, such as pdh:B9T62_01610. These are probably homologs, not this organism's own genes.

1. Cytidine-5'-Monophosphate Phosphohydrolase, EC 3.1.3.5, 3.1.3.91
   CMP + H2O -> Phosphate + Cytidine  (cytosol)
   Genes: pdh:B9T62_01610 or pbut:DTO10_09525 or bih:BIP78_1623 or lmod:LMON_0129

2. Cytidine Deaminase, EC 3.5.4.5
   H2O + H+ + Cytidine <-> NH3 + Uridine  (cytosol)
   Genes: lmo:lmo1463 or sagp:V193_04415

3. Uridine:Phosphate Alpha-D-Ribosyltransferase, EC 2.4.2.2, 2.4.2.3
   Uridine + Phosphate <-> Uracil + Ribose 1-phosphate  (cytosol)
   Genes: lmo:lmo1993

4. deoxyuridine:orthophosphate 2-deoxy-D-ribosyltransferase, EC 2.4.2.1, 2.4.2.23, 2.4.2.3
   Deoxyuridine + Phosphate <-> Uracil + deoxyribose-1-phosphate  (cytosol)
   Genes: lmt:LMRG_01003 or lmo:lmo1993 or lmo:lmo1953

5. 5-ribosyluracil 5-phosphate synthetase, EC 3.2.-.-, 4.2.1.70
   Uracil + ribose-5-phosphate <-> Pseudouridine 5'-phosphate + H2O  (cytosol)
   Genes: lmt:LMRG_01503

6. ATP:pseudouridine 5'-phosphotransferase, EC 2.7.1.83
   Pseudouridine + ATP <-> ADP + H+ + Pseudouridine 5'-phosphate  (cytosol)
   Genes: lmh:LMHCC_0265

7. UMP diphosphorylase, EC 2.4.2.9
   Uracil + PRPP -> PPi + H+ + UMP  (cytosol)
   Genes: lmo:lmo1840 or lmo:lmo2538

8. Rxnqt-4150, EC 3.1.3.5
   UMP + H2O -> Phosphate + Uridine  (cytosol)
   Genes: pdh:B9T62_01610 or pbut:DTO10_09525 or bih:BIP78_1623 or lmod:LMON_0129

9. ITP:uridine 5'-phosphotransferase, EC 2.7.1.48
   ITP + Uridine <-> H+ + IDP + UMP  (cytosol)
   Genes: lmt:LMRG_01473

10. ITP:cytidine 5'-phosphotransferase, EC 2.7.1.48
   ITP + Cytidine <-> CMP + H+ + IDP  (cytosol)
   Genes: lmt:LMRG_01473

11. Ump Kinase, EC 2.7.4.14, 2.7.4.22, 2.7.4.4
   ATP + H+ + UMP <-> ADP + UDP  (cytosol)
   Genes: lmo:lmo1939 or lmo:lmo1313

12. dUTP:uridine 5'-phosphotransferase, EC 2.7.1.48
   Uridine + dUTP <-> H+ + UMP + dUDP  (cytosol)
   Genes: lmt:LMRG_01473

13. dGTP:uridine 5'-phosphotransferase, EC 2.7.1.48
   dGTP + Uridine <-> H+ + UMP + dGDP  (cytosol)
   Genes: lmt:LMRG_01473

14. GTP:uridine 5'-phosphotransferase, EC 2.7.1.48
   GTP + Uridine <-> GDP + H+ + UMP  (cytosol)
   Genes: lmt:LMRG_01473

15. UTP:uridine 5'-phosphotransferase, EC 2.7.1.48
   UTP + Uridine <-> UDP + H+ + UMP  (cytosol)
   Genes: lmt:LMRG_01473

16. dCTP:uridine 5'-phosphotransferase, EC 2.7.1.48
   Uridine + dCTP <-> H+ + UMP + dCDP  (cytosol)
   Genes: lmt:LMRG_01473

17. dTTP:uridine 5'-phosphotransferase, EC 2.7.1.48
   Uridine + TTP <-> H+ + UMP + dTDP  (cytosol)
   Genes: lmt:LMRG_01473

18. ATP:uridine 5'-phosphotransferase, EC 2.7.1.48
   ATP + Uridine <-> ADP + H+ + UMP  (cytosol)
   Genes: lmt:LMRG_01473

19. dATP:uridine 5'-phosphotransferase, EC 2.7.1.48
   dATP + Uridine <-> H+ + UMP + dADP  (cytosol)
   Genes: lmt:LMRG_01473

20. dATP:cytidine 5'-phosphotransferase, EC 2.7.1.48
   dATP + Cytidine <-> CMP + H+ + dADP  (cytosol)
   Genes: lmt:LMRG_01473

21. Thymidylate Kinase, EC 2.7.4.12, 2.7.4.13, 2.7.4.9
   dTMP + ATP + H+ <-> dTDP + ADP  (cytosol)
   Genes: lmt:LMRG_02240

22. Dtdp Phosphotransferase, EC 2.7.4.6
   ATP + dTDP <-> TTP + ADP  (cytosol)
   Genes: lmt:LMRG_01076

23. dTTP:cytidine 5'-phosphotransferase, EC 2.7.1.48
   TTP + Cytidine <-> CMP + H+ + dTDP  (cytosol)
   Genes: lmt:LMRG_01473

24. 2'-Deoxycytidine diphosphate:oxidized-thioredoxin 2'-oxidoreductase, EC 1.17.4.1
   CDP + trdrd <-> dCDP + H2O + trdox  (cytosol)
   Genes: lmo:lmo2155 or naa:Nps_03390 or lmo:lmo2154

25. dCDP nucleotidohydrolase, EC 3.6.1.12, 3.6.1.6
   H2O + dCDP -> Phosphate + 2 H+ + dCMP  (cytosol)
   Genes: tgr:Tgr7_0591

26. 5'-Nucleotidase (Dcmp), EC 3.1.3.-, 3.1.3.5
   dCMP + H2O -> Deoxycytidine + Phosphate  (cytosol)
   Genes: pdh:B9T62_01610 or prq:CYG50_02685 or pbut:DTO10_09525 or bih:BIP78_1623 or lmod:LMON_0129

27. Deoxycytidine aminohydrolase, EC 3.5.4.14, 3.5.4.5
   H2O + H+ + Deoxycytidine <-> NH3 + Deoxyuridine  (cytosol)
   Genes: lmo:lmo1463 or sagp:V193_04415

28. ATP:deoxyuridine 5'-phosphotransferase, EC 2.7.1.21
   ATP + Deoxyuridine <-> ADP + H+ + dUMP  (cytosol)
   Genes: lmo:lmo2544

29. ATP:dUMP phosphotransferase, EC 2.7.4.4, 2.7.4.9
   ATP + H+ + dUMP <-> ADP + dUDP  (cytosol)
   Genes: lmt:LMRG_02240

30. 2'-Deoxyuridine 5'-diphosphate:oxidized-thioredoxin, EC 1.17.4.1
   UDP + trdrd <-> dUDP + trdox + H2O  (cytosol)
   Genes: lmo:lmo2155 or naa:Nps_03390 or lmo:lmo2154

31. Dudp Phosphotransferase, EC 2.7.4.6
   ATP + dUDP <-> ADP + dUTP  (cytosol)
   Genes: lmt:LMRG_01076

32. Dutp Pyrophosphatase, EC 3.6.1.19, 3.6.1.23
   dUTP + H2O -> dUMP + PPi + 2 H+  (cytosol)
   Genes: lmt:LMRG_00685 or gct:GC56T3_0826 or lmn:LM5578_1838 or ntr:B0W44_04475

33. 5'-Nucleotidase (Dump), EC 3.1.3.5
   H2O + dUMP -> Phosphate + Deoxyuridine  (cytosol)
   Genes: pdh:B9T62_01610 or prq:CYG50_02685 or pbut:DTO10_09525 or bih:BIP78_1623 or lmod:LMON_0129

34. 5,10-Methylenetetrahydrofolate:dUMP C-methyltransferase, EC 2.1.1.45
   5-10-Methylenetetrahydrofolate + dUMP -> dTMP + Dihydrofolate  (cytosol)
   Genes: lmt:LMRG_01021

35. 5'-nucleotidase (dTMP), EC 3.1.3.35, 3.1.3.5
   H2O + dTMP -> Phosphate + Thymidine  (cytosol)
   Genes: pdh:B9T62_01610 or prq:CYG50_02685 or pbut:DTO10_09525 or bih:BIP78_1623 or lmod:LMON_0129

36. Thymidine:Phosphate Deoxy-Alpha-D-Ribosyltransferase, EC 2.4.2.2, 2.4.2.4
   Thymidine + Phosphate <-> Thymine + deoxyribose-1-phosphate  (cytosol)
   Genes: lmo:lmo1993

37. 5-Methylcytosine aminohydrolase, EC 3.5.4.1
   5-Methylcytosine + H2O + H+ <-> Thymine + NH3  (cytosol)
   Genes: sfa:Sfla_2548

38. ATP:thymidine 5'-phosphotransferase, EC 2.7.1.21
   Thymidine + ATP <-> dTMP + ADP + H+  (cytosol)
   Genes: lmo:lmo2544

39. Dcmp Aminohydrolase, EC 3.5.4.12
   H2O + H+ + dCMP <-> NH3 + dUMP  (cytosol)
   Genes: lmo:lmo1483

40. dUTP:cytidine 5'-phosphotransferase, EC 2.7.1.48
   dUTP + Cytidine <-> CMP + H+ + dUDP  (cytosol)
   Genes: lmt:LMRG_01473

41. Thioredoxin Reductase (Nadph), EC 1.6.4.5, 1.8.1.9
   NADPH + H+ + trdox <-> NADP + trdrd  (cytosol)
   Genes: cte:CT1512 or rop:ROP_71870 or git:C6V83_10585 or mvq:MYVA_2637 or elm:ELI_0642 or hcv:FTV88_2844 or chg:AXF12_10775 or lmo:lmo2478 or tfa:BW733_11380

42. Cytidylate Kinase, EC 2.7.4.14, 2.7.4.25
   ATP + H+ + dCMP <-> ADP + dCDP  (cytosol)
   Genes: lmo:lmo1939

43. Dcdp Phosphotransferase, EC 2.7.4.6
   ATP + dCDP <-> ADP + dCTP  (cytosol)
   Genes: lmt:LMRG_01076

44. dCTP nucleotidohydrolase, EC 3.6.1.12, 3.6.1.65, 3.6.1.9
   dCTP + H2O -> PPi + 2 H+ + dCMP  (cytosol)
   Genes: tgr:Tgr7_0591

45. dCTP:cytidine 5'-phosphotransferase, EC 2.7.1.48
   dCTP + Cytidine <-> CMP + H+ + dCDP  (cytosol)
   Genes: lmt:LMRG_01473

46. dGTP:cytidine 5'-phosphotransferase, EC 2.7.1.48
   dGTP + Cytidine <-> CMP + H+ + dGDP  (cytosol)
   Genes: lmt:LMRG_01473

47. Cytidine:orthophosphate alpha-D-ribosyltransferase, EC 2.4.2.2
   Cytosine + Ribose 1-phosphate -> Cytidine + Phosphate  (cytosol)
   Genes: lmo:lmo1993

48. UTP:cytidine 5'-phosphotransferase, EC 2.7.1.48
   UTP + Cytidine <-> UDP + CMP + H+  (cytosol)
   Genes: lmt:LMRG_01473

49. ATP:cytidine 5'-phosphotransferase, EC 2.7.1.-, 2.7.1.213, 2.7.1.48
   ATP + Cytidine <-> ADP + CMP + H+  (cytosol)
   Genes: lmt:LMRG_01473

50. GTP:cytidine 5'-phosphotransferase, EC 2.7.1.-, 2.7.1.48
   GTP + Cytidine <-> GDP + CMP + H+  (cytosol)
   Genes: lmt:LMRG_01473

51. CARBPSYN-RXN, EC 6.3.5.5
   H2O + 2 ATP + L-Glutamine + H2CO3 -> 2 ADP + Phosphate + L-Glutamate + 2 H+ + Carbamoylphosphate  (cytosol)
   Genes: lmo:lmo1836 or lmt:LMRG_00982 or haxi:HAALTHF_04080n

52. ASPCARBTRANS-RXN, EC 2.1.3.2
   Carbamoylphosphate + L-Aspartate -> N-Carbamoyl-L-aspartate + Phosphate + H+  (cytosol)
   Genes: lmt:LMRG_00985 or smag:AN936_04810

53. Dihydroorotase, EC 3.5.2.3
   H+ + N-Carbamoyl-L-aspartate <-> H2O + S-Dihydroorotate  (cytosol)
   Genes: lmn:LM5578_2039

54. (S)-Dihydroorotate:Nad+ Oxidoreductase, EC 1.3.1.14, 1.3.3.2
   S-Dihydroorotate + NAD <-> Orotate + NADH + H+  (cytosol)
   Genes: tsu:Tresu_2513 or tha:TAM4_1200 or lmo:lmo1833

55. OPRT, EC 2.4.2.10
   Orotidylic acid + PPi + H+ <-> PRPP + Orotate  (cytosol)
   Genes: lmn:LM5578_2033

56. ATP:UDP phosphotransferase, EC 2.7.4.6
   ATP + UDP <-> ADP + UTP  (cytosol)
   Genes: lmt:LMRG_01076

57. CTP synthase, EC 6.3.4.2
   H2O + ATP + L-Glutamine + UTP -> ADP + Phosphate + L-Glutamate + CTP + 2 H+  (cytosol)
   Genes: hhm:BN341_18130 or lmt:LMRG_02710

58. ATP:CDP phosphotransferase, EC 2.7.4.6
   ATP + CDP <-> ADP + CTP  (cytosol)
   Genes: lmt:LMRG_01076

59. Utp:Ammonia Ligase (Adp-Forming), EC 6.3.4.2
   ATP + NH3 + UTP -> ADP + Phosphate + CTP + 2 H+  (cytosol)
   Genes: hhm:BN341_18130 or lmt:LMRG_02710

60. Atp:2'-Deoxy-5-Hydroxymethylcytidine-5'-Diphosphate Phosphotransferase, EC 2.7.4.6
   2'-Deoxy-5-hydroxymethylcytidine-5'-diphosphate + ATP <-> 2'-Deoxy-5-hydroxymethylcytidine-5'-triphosphate + ADP  (cytosol)
   Genes: lmt:LMRG_01076

61. Cytidylate Kinase, EC 2.7.4.14, 2.7.4.25
   ATP + CMP + H+ <-> ADP + CDP  (cytosol)
   Genes: lmo:lmo1939

62. 3-Hydroxypropionate:Nadp+ Oxidoreductase, EC 1.1.1.-, 1.1.1.298
   Hydracrylic acid + NADP <-> NADPH + H+ + 3-Oxopropanoate  (cytosol)
   Genes: lok:Loa_02425 or kpd:CW740_11320

63. Cytosine aminohydrolase, EC 3.5.4.1
   H2O + H+ + Cytosine -> NH3 + Uracil  (cytosol)
   Genes: sfa:Sfla_2548

64. ODCase, EC 4.1.1.23
   H+ + Orotidylic acid -> CO2 + UMP  (cytosol)
   Genes: lmo:lmo1832

Subsystem: Pyrimidine metabolism